Generated by homology with MetaCyc database (JunGeng/Microbiota-D3): reductive acetyl coenzyme A pathway I (homoacetogenic bacteria)
Organism: Alistipes putredinis DSM 17216
4 reactions and 4 genes.

1. formate--tetrahydrofolate ligase;formate:tetrahydrofolate ligase;formyltetrahydrofolate synthetase;formate:tetrahydropteroylpolyglutamate ligase;formate-tetrahydrofolate ligase (FORMATETHFLIG-RXN), EC 6.3.4.3
   ATP + formate + H4PteGlun ⇌ ADP + FORMYL-THF-GLU-N + phosphate  (system)
   Genes: ALIPUT_RS09660 [WP_004329716.1]

2. methenyl tetrahydrofolate cyclohydrolase;methenyltetrahydrofolate cyclohydrolase;5,10-methenyltetrahydrofolate 5-hydrolase (decyclizing);5,10-methenyl-tetrahydropteroyl-[gamma-Glu] 5-hydrolase (decyclizing) (METHENYLTHFCYCLOHYDRO-RXN), EC 3.5.4.9
   5-10-METHENYL-THF-GLU-N + H2O ⇌ FORMYL-THF-GLU-N + H+  (system)
   Genes: ftcD [WP_004327948.1] or ALIPUT_RS10225 [WP_004329856.1]

3. 5,10-methylenetetrahydrofolate reductase;methylene tetrahydrofolate reductase (1.5.1.20-RXN), EC 1.5.1.20
   (-)CH2H4folate + NADH + H+ → 5-METHYL-THF-GLU-N + NAD+  (system)
   Genes: metF [WP_004328824.1]

4. NADP-dependent methylene tetrahydrofolate dehydrogenase;NADP+-dependent methylenetetrahydrofolate dehydrogenase;NADP-dependent methylenetetrahydrofolate dehydrogenase;5,10-methylenetetrahydrofolate:NADP+ oxidoreductase (METHYLENETHFDEHYDROG-NADP-RXN), EC 1.5.1.5
   (-)CH2H4folate + NADP+ ⇌ 5-10-METHENYL-THF-GLU-N + NADPH  (system)
   Genes: ALIPUT_RS10225 [WP_004329856.1]